370_genome (pavan-kumar-s/community_modelling): L-glutamate biosynthesis I
Organism: an organism or community that the file does not name
3 reactions and 7 genes.

1. L-Glutamine amidohydrolase (rxn00189_c0), EC 6.3.5.5, 2.7.2.9
   H2O + L-Glutamine -> L-Glutamate + NH3  (cytosol)
   Genes: NODE_1_1224992_1224348 and NODE_1_154974_155543 and NODE_2_76214_72837 and NODE_2_77385_76225
   KEGG R00256; MetaNetX MNXR100030

2. L-Glutamate:NADP+ oxidoreductase (deaminating) (rxn00184_c0), EC 1.4.1.4
   H2O + L-Glutamate + NADP <-> H+ + 2-Oxoglutarate + NADPH + NH3  (cytosol)
   Genes: NODE_1_571859_576352 and NODE_1_576432_577934 and NODE_3_448797_450122
   KEGG R00248; MetaNetX MNXR100086

3. D-Glutamine amidohydrolase (rxn01153_c0), EC 3.5.1.38, 3.5.1.2
   H2O + D-Glutamine -> NH3 + D-Glutamate  (cytosol)
   Genes: NODE_1_1224992_1224348 and NODE_1_154974_155543
   KEGG R01579; MetaNetX MNXR107063